360115.5 (emmamglass/PATHGENN): Transport
Organism: Coxiella burnetii RSA 331
34 reactions.
The model file names no subsystems; reactions are grouped by the subsystem or pathway that their identifiers have in BiGG, VMH, KEGG or MetaCyc, so a group may be only a fragment of its pathway.

reaction | equation | compartment | EC | gene rule | PMID
Nicotinamide Transport | Nicotinamide [extracellular] -> Nicotinamide [cytosol] | several | - | - | -
Na+/Proline-L Symporter | L-Proline [extracellular] + Na+ [extracellular] -> Na+ [cytosol] + L-Proline [cytosol] | several | - | - | -
L-tryptophan transport via diffusion (extracellular to periplasm) | L-Tryptophan [extracellular] -> L-Tryptophan [cytosol] | several | - | - | -
L-cysteine transport via diffusion (extracellular to periplasm) | L-Cysteine [extracellular] -> L-Cysteine [cytosol] | several | - | - | -
L-histidine transport via diffusion (extracellular to periplasm) | L-Histidine [extracellular] -> L-Histidine [cytosol] | several | - | - | -
calcium (Ca+2) transport via diffusion (extracellular to periplasm) | Ca2+ [extracellular] -> Ca2+ [cytosol] | several | - | - | -
L-tyrosine transport via diffusion (extracellular to periplasm) | L-Tyrosine [extracellular] -> L-Tyrosine [cytosol] | several | - | - | -
L-proline transport via diffusion (extracellular to periplasm) | L-Proline [extracellular] -> L-Proline [cytosol] | several | - | - | -
manganese transport in via permease (no H+) | Mn2+ [extracellular] -> Mn2+ [cytosol] | several | - | - | -
Folate Transport (Plasma Membrane) | Folate [extracellular] -> Folate [cytosol] | several | - | - | -
L-arginine transport via diffusion (extracellular to periplasm) | L-Arginine [extracellular] -> L-Arginine [cytosol] | several | - | - | -
cobalt (Co+2) transport via diffusion (extracellular to periplasm) | Co2+ [extracellular] -> Co2+ [cytosol] | several | - | - | -
Pyridoxine active transporter | H2O [cytosol] + ATP [cytosol] + Pyridoxol [extracellular] -> ADP [cytosol] + Phosphate [cytosol] + H+ [cytosol] + Pyridoxol [cytosol] | several | - | - | -
Trans-Rxnbwi-115362.Ce.Maizeexp.Val_Val | L-Valine [extracellular] -> L-Valine [cytosol] | several | - | - | -
L-leucine transport via diffusion (extracellular to periplasm) | L-Leucine [extracellular] -> L-Leucine [cytosol] | several | - | - | -
TRANS-RXN0-240.cp | BIOT [extracellular] -> BIOT [cytosol] | several | - | - | -
Potassium uptake | K+ [extracellular] -> K+ [cytosol] | several | 1.A.1.-.- | - | -
Riboflavin permease | Riboflavin [extracellular] -> Riboflavin [cytosol] | several | - | - | -
Hypoxanthine transport (periplasm) | HYXN [extracellular] -> HYXN [cytosol] | several | - | - | -
phosphate transport via diffusion (extracellular to periplasm) | Phosphate [extracellular] -> Phosphate [cytosol] | several | - | - | -
L-lysine transport via diffusion (extracellular to periplasm) | L-Lysine [extracellular] -> L-Lysine [cytosol] | several | - | - | -
L-methionine transport via diffusion (extracellular to periplasm) | L-Methionine [extracellular] -> L-Methionine [cytosol] | several | - | - | -
magnesium transport in/out via permease (no H+) | Mg [extracellular] -> Mg [cytosol] | several | 1.A.35.-.- | - | -
chloride (Cl-1) transport via diffusion (extracellular to periplasm) | Cl- [extracellular] -> Cl- [cytosol] | several | - | - | -
L-isoleucine transport via diffusion (extracellular to periplasm) | L-Isoleucine [extracellular] -> L-Isoleucine [cytosol] | several | - | - | -
L-threonine transport via diffusion (extracellular to periplasm) | L-Threonine [extracellular] -> L-Threonine [cytosol] | several | - | - | -
D-Glucose Transport Via Pep:Pyr Pts | D-Glucose [extracellular] + Phosphoenolpyruvate [cytosol] -> Pyruvate [cytosol] + D-glucose-6-phosphate [cytosol] | several | - | - | -
L-serine via sodium symport (periplasm) | L-Serine [extracellular] + Na+ [extracellular] -> L-Serine [cytosol] + Na+ [cytosol] | several | - | - | -
aspartate-glutamate peroxisomal shuttle | L-Glutamate [extracellular] + L-Aspartate [extracellular] -> L-Glutamate [cytosol] + L-Aspartate [cytosol] | several | - | - | -
L-phenylalanine transport via diffusion (extracellular to periplasm) | L-Phenylalanine [extracellular] -> L-Phenylalanine [cytosol] | several | - | - | -
L-glutamine transport via diffusion (extracellular to periplasm) | L-Glutamine [extracellular] -> L-Glutamine [cytosol] | several | - | - | -
Trans-Rxnbwi-115362.Ce.Maizeexp.Gly_Gly | Glycine [extracellular] -> Glycine [cytosol] | several | - | - | -
Alanine-Sodium Symporter | L-Alanine [extracellular] + Na+ [extracellular] -> L-Alanine [cytosol] + Na+ [cytosol] | several | - | - | -
Trans-Rxnbwi-115362.Ce.Maizeexp.Asn_Asn | L-Asparagine [extracellular] -> L-Asparagine [cytosol] | several | - | - | -